AGORA2 Salmonella enterica subsp enterica serovar Muenchen str 2009K 0951: Cell wall biosynthesis
Organism: Salmonella enterica subsp enterica serovar Muenchen str 2009K 0951
38 reactions and 40 genes.

- CMP + 2 H+ + Plasmenylethanolamine <=> 1-Alkenyl-2-acylglycerol + CDP-ethanolamine(1-) in the cytosol. R07384, encoded by L097_RS17245 or WP_021294370.1. MetaNetX MNXR17268.
- Ethanolamine => Acetaldehyde + Ammonium in the cytosol. Ethanolamine ammonia-lyase (EC 4.3.1.7), encoded by (WP_000769990.1 or L097_RS15300) or (L097_RS15295 or WP_000372335.1) or (WP_000423763.1 or L097_RS23925). Rhea 15316; KEGG R00749; MetaNetX MNXR97968.
- Ethanolamine + phosphate => (2-Aminoethyl)phosphonate + Hydrogen peroxide in the cytosol. Ethanolamine phosphorylase (EC 4.99.1.-), encoded by L097_RS04760 or L097_RS21535. MetaNetX MNXR15609.
- Acetyl-CoA + D-Glucosamine 1-phosphate => N-Acetyl-D-glucosamine 1-phosphate + CoA + H+ in the cytosol. glucosamine-1-phosphate N-acetyltransferase (EC 2.3.1.157), encoded by 1328333.3.379_5_4.peg. MetaNetX MNXR2417.
- ATP + Ammonium + Undecaprenyl-diphospho-N-acetylmuramoyl-(N-acetylglucosamine)-L-alanyl-D-glutamyl-L-lysyl-D-alanyl-D-alanine => ADP + H+ + phosphate + Undecaprenyl-diphospho-N-acetylmuramoyl-(N-acetylglucosamine)-L-alanyl-D-glutaminyl-L-lysyl-D-alanyl-D-alanine in the cytosol. glutamine synthetase (uaaAgld) (EC 6.3.1.2), encoded by L097_RS08465. MetaNetX MNXR83019.
- Glycerol 3-phosphate + fa6coa,Iso-C16:0 CoA Isohexadecanoyl-CoA <=> 1-hexadecanoyl-sn-glycerol 3-phosphate + CoA in the cytosol. Hexadecanoyl(palmitoyl)-glycerol-3-phosphate O-acyltransferase, encoded by (WP_001272784.1 or L097_RS04470) or (L097_RS02630 and L097_RS23725). MetaNetX MNXR80496.
- D-Glucosamine 1-phosphate <=> D-Glucosamine 6-phosphate in the cytosol. phosphoglucosamine mutase (EC 5.4.2.10), encoded by 1328333.3.2040_3.peg. MetaNetX MNXR4183.
- Glycerol 3-phosphate + Stearoyl-CoA (n-C18:0CoA) => 1-octadecanoyl-sn-glycerol 3-phosphate + CoA in the cytosol. Stearoyl-glycerol-3-phosphate O-acyltransferase, encoded by (L097_RS04470 or WP_001272784.1) or (L097_RS23725 and L097_RS02630). MetaNetX MNXR92341.
- Glycerol 3-phosphate + Tetradecanoyl-CoA (n-C14:0CoA) <=> 1-tetradecanoyl-sn-glycerol 3-phosphate + CoA in the cytosol. Tetradecanoyl-CoA(myristoyl)-glycerol-3-phosphate O-acyltransferase, encoded by (L097_RS04470 or WP_001272784.1) or (L097_RS02630 and L097_RS23725). MetaNetX MNXR28660.
- dTDP-4-dehydro-6-deoxy-alpha-D-glucose(2-) + L-glutamate => 2-Oxoglutarate + dTDP-4-amino-4,6-dideoxy-D-galactose in the cytosol. dTDP-4-amino-4,6-dideoxy-D-glucose transaminase (EC 2.6.1.59), encoded by L097_RS12370. MetaNetX MNXR76035.
- Acetyl-CoA + dTDP-4-amino-4,6-dideoxy-D-galactose => CoA + dTDP-4-acetamido-4,6-dideoxy-D-galactose + H+ in the cytosol. dTDP-4-amino-4,6-dideoxy-D-glucose acetyltransferase (EC 2.3.1.210), encoded by L097_RS12375. MetaNetX MNXR94268.
- dTDP-4-dehydro-6-deoxy-alpha-D-glucose(2-) => dTDP-4-dehydro-6-deoxy-L-mannose(2-) in the cytosol. DTDP-4-Dehydrorhamnose 3, 5-Epimerase (EC 5.1.3.13), encoded by L097_RS21180 or WP_001533109.1. MetaNetX MNXR74752.
- Myristoyllipoteichoic acid (n=24), linked, unsubstituted + 24 UDP-N-acetyl-alpha-D-glucosamine(2-) <=> 24 H+ + Myristoyllipoteichoic acid (n=24), linked, N-acetyl-D-glucosamine + 24 UDP in the cytosol. myristoyl-lipoteichoic acid synthesis (n=24), linked, N-acetylglucosamine substituted (EC 2.7.8.-), encoded by L097_RS12405. MetaNetX MNXR67455.
- Palmitoyllipoteichoic acid (n=24), linked, unsubstituted + 24 UDP-N-acetyl-alpha-D-glucosamine(2-) <=> 24 H+ + Palmitoyllipoteichoic acid (n=24), linked, N-acetyl-D-glucosamine + 24 UDP in the cytosol. palmitoyl-lipoteichoic acid synthesis (n=24), linked, N-acetylglucosamine substituted (EC 2.7.8.-), encoded by L097_RS12405. MetaNetX MNXR67454.
- Stearoyllipoteichoic acid (n=24), linked, unsubstituted + 24 UDP-N-acetyl-alpha-D-glucosamine(2-) <=> 24 H+ + Stearoyllipoteichoic acid (n=24), linked, N-acetyl-D-glucosamine + 24 UDP in the cytosol. stearoyl-lipoteichoic acid synthesis (n=24), linked, N-acetylglucosamine substituted (EC 2.7.8.-), encoded by L097_RS12405. MetaNetX MNXR67456.
- Anteisopentadecanoyllipoteichoic acid (n=24), linked, unsubstituted + 24 UDP-N-acetyl-alpha-D-glucosamine(2-) <=> Anteisopentadecanoyllipoteichoic acid (n=24), linked, N-acetyl-D-glucosamine + 24 H+ + 24 UDP in the cytosol. anteisopentadecanoyl-lipoteichoic acid synthesis (n=24), linked, N-acetylglucosamine substituted (EC 2.7.8.-), encoded by L097_RS12405. MetaNetX MNXR67461.
- Anteisoheptadecanoyllipoteichoic acid (n=24), linked, unsubstituted + 24 UDP-N-acetyl-alpha-D-glucosamine(2-) <=> Anteisoheptadecanoyllipoteichoic acid (n=24), linked, N-acetyl-D-glucosamine + 24 H+ + 24 UDP in the cytosol. anteisoheptadecanoyl-lipoteichoic acid synthesis (n=24), linked, N-acetylglucosamine substituted (EC 2.7.8.-), encoded by L097_RS12405. MetaNetX MNXR67458.
- Isotetradecanoyllipoteichoic acid (n=24), linked, unsubstituted + 24 UDP-N-acetyl-alpha-D-glucosamine(2-) <=> 24 H+ + Isotetradecanoyllipoteichoic acid (n=24), linked, N-acetyl-D-glucosamine + 24 UDP in the cytosol. isotetradecanoyl-lipoteichoic acid synthesis (n=24), linked, N-acetylglucosamine substituted (EC 2.7.8.-), encoded by L097_RS12405. MetaNetX MNXR67459.
- Isopentadecanoyllipoteichoic acid (n=24), linked, unsubstituted + 24 UDP-N-acetyl-alpha-D-glucosamine(2-) <=> 24 H+ + Isopentadecanoyllipoteichoic acid (n=24), linked, N-acetyl-D-glucosamine + 24 UDP in the cytosol. isopentadecanoyl-lipoteichoic acid synthesis (n=24), linked, N-acetylglucosamine substituted (EC 2.7.8.-), encoded by L097_RS12405. MetaNetX MNXR67460.
- Isohexadecanoyllipoteichoic acid (n=24), linked, unsubstituted + 24 UDP-N-acetyl-alpha-D-glucosamine(2-) <=> 24 H+ + Isohexadecanoyllipoteichoic acid (n=24), linked, N-acetyl-D-glucosamine + 24 UDP in the cytosol. isohexadecanoyl-lipoteichoic acid synthesis (n=24), linked, N-acetylglucosamine substituted (EC 2.7.8.-), encoded by L097_RS12405. MetaNetX MNXR67462.
- Isoheptadecanoyllipoteichoic acid (n=24), linked, unsubstituted + 24 UDP-N-acetyl-alpha-D-glucosamine(2-) <=> 24 H+ + Isoheptadecanoyllipoteichoic acid (n=24), linked, N-acetyl-D-glucosamine + 24 UDP in the cytosol. isoheptadecanoyl-lipoteichoic acid synthesis (n=24), linked, N-acetylglucosamine substituted (EC 2.7.8.-), encoded by L097_RS12405. MetaNetX MNXR67457.
- H+ + NADPH + UDP-N-acetyl-3-O-(1-carboxyvinyl)-D-glucosamine => NADP+ + UDP-N-acetylmuramate in the cytosol. UDP-N-acetylenolpyruvoylglucosamine reductase (EC 1.1.1.158), encoded by L097_RS10125 or WP_001626889.1. MetaNetX MNXR55988.
- L-alanine + ATP + UDP-N-acetylmuramate => ADP + H+ + phosphate + UDP-N-acetylmuramoyl-L-alanine in the cytosol. UDP-N-acetylmuramoyl-L-alanine synthetase (EC 6.3.2.8), encoded by L097_RS17265 or (WP_000167222.1 or WP_000919210.1). MetaNetX MNXR55986.
- ATP + D-Glutamate + UDP-N-acetylmuramoyl-L-alanine => ADP + H+ + phosphate + UDP-N-acetylmuramoyl-L-alanyl-D-glutamate in the cytosol. UDP-N-acetylmuramoyl-L-alanyl-D-glutamate synthetase (EC 6.3.2.9), encoded by L097_RS17250. MetaNetX MNXR5205.
- ATP + L-lysine + UDP-N-acetylmuramoyl-L-alanyl-D-glutamate <=> ADP + H+ + phosphate + UDP-N-acetylmuramoyl-L-alanyl-alpha-D-glutamyl-L-lysine in the cytosol. UDP-N-acetylmuramoyl-L-alanyl-D-glutamate:L-lysine ligase, encoded by WP_001574944.1 or L097_RS05575.
- meso-2,6-Diaminoheptanedioate + ATP + UDP-N-acetylmuramoyl-L-alanyl-D-glutamate => ADP + H+ + phosphate + UDP-N-acetylmuramoyl-L-alanyl-D-gamma-glutamyl-meso-2,6-diaminopimelate in the cytosol. UDP-N-acetylmuramoyl-L-alanyl-D-glutamyl-meso-2,6-diaminopimelate synthetase (EC 6.3.2.13), encoded by L097_RS17235. MetaNetX MNXR5186.
- D-Alanyl-D-alanine + ATP + UDP-N-acetylmuramoyl-L-alanyl-D-gamma-glutamyl-meso-2,6-diaminopimelate => ADP + H+ + phosphate + UDP-N-acetylmuramoyl-L-alanyl-D-glutamyl-meso-2,6-diaminopimeloyl-D-alanyl-D-alanine in the cytosol. UDP-N-acetylmuramoyl-L-alanyl-D-glutamyl-meso-2,6-diaminopimeloyl-D-alanyl-D-alanine synthetase (EC 6.3.2.15), no gene assigned. MetaNetX MNXR5251.
- Undecaprenyl phosphate + UDP-N-acetylmuramoyl-L-alanyl-D-glutamyl-meso-2,6-diaminopimeloyl-D-alanyl-D-alanine => Undecaprenyl-diphospho-N-acetylmuramoyl-L-alanyl-D-glutamyl-meso-2,6-diaminopimeloyl-D-alanyl-D-alanine + UMP in the cytosol. phospho-N-acetylmuramoyl-pentapeptide-transferase (meso-2,6-diaminopimelate) (EC 2.7.8.13), encoded by L097_RS17245 or WP_021294370.1. MetaNetX MNXR4101.
- UDP-N-acetyl-alpha-D-glucosamine(2-) + Undecaprenyl-diphospho-N-acetylmuramoyl-L-alanyl-D-glutamyl-meso-2,6-diaminopimeloyl-D-alanyl-D-alanine => H+ + Undecaprenyl-diphospho-N-acetylmuramoyl-(N-acetylglucosamine)-L-ala-D-glu-meso-2,6-diaminopimeloyl-D-ala-D-ala + UDP in the cytosol. UDP-N-acetylglucosamine-N-acetylmuramyl-(pentapeptide)pyrophosphoryl-undecaprenol N-acetylglucosamine transferase (EC 2.4.1.227), encoded by WP_000016619.1 or L097_RS17260. MetaNetX MNXR55985.
- ATP + Ammonium + Undecaprenyl-diphospho-N-acetylmuramoyl-(N-acetylglucosamine)-L-ala-D-glu-meso-2,6-diaminopimeloyl-D-ala-D-ala => ADP + H+ + phosphate + Undecaprenyl-diphospho-N-acetylmuramoyl-(N-acetylglucosamine)-L-alanyl-D-glutaminyl-meso-2,6-diaminopimeloyl-D-alanyl-D-alanine in the cytosol. glutamine synthetase (uaagmda) (EC 6.3.1.2), encoded by L097_RS08465. MetaNetX MNXR83021.
- Peptidoglycan polymer (n-1 subunits) + H+ + Undecaprenyl-diphospho-N-acetylmuramoyl-(N-acetylglucosamine)-L-ala-D-glu-meso-2,6-diaminopimeloyl-D-ala-D-ala => Peptidoglycan polymer (n subunits) + CO2 + Undecaprenyl diphosphate in the cytosol. Peptidoglycan subunit synthesis, encoded by L097_RS06475 or L097_RS17580. MetaNetX MNXR67415.
- H2O + Undecaprenyl diphosphate => H+ + phosphate + Undecaprenyl phosphate in the cytosol. undecaprenyl-diphosphatase (EC 3.6.1.27), encoded by L097_RS02640 or WP_023221706.1 or WP_001281933.1. MetaNetX MNXR55989.
- UDP-N-acetyl-alpha-D-glucosamine(2-) + Undecaprenyl phosphate => UMP + Undecaprenyl diphospho N-acetyl-glucosamine in the cytosol. UDP-N-acetylglucosamine:undecaprenylphosphate N-acetylglucosamine -1-phosphate transferase (EC 2.7.8.33), encoded by L097_RS12405. MetaNetX MNXR81467.
- UDP-N-acetylmuramoyl-L-alanyl-gamma-D-glutamyl-L-lysyl-D-alanyl-D-alanine + Undecaprenyl phosphate => Undecaprenyl-diphospho-N-acetylmuramoyl-L-alanyl-gamma-D-glutamyl-L-lysyl-D-alanyl-D-alanine + UMP in the cytosol. phospho-N-acetylmuramoyl-pentapeptide-transferase (gamma-glutamate) (EC 2.7.8.13), encoded by L097_RS17245 or WP_021294370.1. MetaNetX MNXR55822.
- Undecaprenyl-diphospho-N-acetylmuramoyl-L-alanyl-gamma-D-glutamyl-L-lysyl-D-alanyl-D-alanine + UDP-N-acetyl-alpha-D-glucosamine(2-) => H+ + Undecaprenyl-diphospho-N-acetylmuramoyl-(N-acetylglucosamine)-L-alanyl-gamma-D-glutamyl-L-lysyl-D-alanyl-D-alanine + UDP in the cytosol. UDP-N-acetylglucosamine-N-acetylmuramyl-(pentapeptide)pyrophosphoryl-undecaprenol N-acetylglucosamine transferase (EC 2.4.1.227), encoded by L097_RS17260 or WP_000016619.1. MetaNetX MNXR55984.
- ATP + Ammonium + Undecaprenyl-diphospho-N-acetylmuramoyl-(N-acetylglucosamine)-L-alanyl-gamma-D-glutamyl-L-lysyl-D-alanyl-D-alanine => ADP + H+ + phosphate + Undecaprenyl-diphospho-N-acetylmuramoyl-(N-acetylglucosamine)-L-alanyl-D-isoglutaminyl-L-lysyl-D-alanyl-D-alanine in the cytosol. glutamine synthetase (uaaGgla) (EC 6.3.1.2), encoded by L097_RS08465. MetaNetX MNXR83020.
- Farnesyl diphosphate + 8 Isopentenyl diphosphate => 8 Diphosphate + Undecaprenyl diphosphate in the cytosol. Undecaprenyl diphosphate synthase (EC 2.5.1.31), encoded by L097_RS17735. MetaNetX MNXR55990.
- 2-Octaprenyl-6-methoxy-1,4-benzoquinone + S-Adenosyl-L-methionine => 2-Octaprenyl-3-methyl-6-methoxy-1,4-benzoquinone + S-Adenosyl-L-homocysteine + H+ in the cytosol. URFGTT (EC 2.1.1.-), encoded by 1328333.3.2505_13.peg. MetaNetX MNXR56039.

Genes: L097_RS12405, WP_001574944.1, L097_RS05575, L097_RS17245, WP_021294370.1, WP_000769990.1, L097_RS15300, L097_RS15295, WP_000372335.1, WP_000423763.1, L097_RS23925, L097_RS04760, L097_RS21535, 1328333.3.379_5_4.peg, L097_RS08465, WP_001272784.1, L097_RS04470, L097_RS02630, L097_RS23725, L097_RS06475, L097_RS17580, 1328333.3.2040_3.peg, L097_RS12375, L097_RS12370, L097_RS21180, WP_001533109.1, L097_RS17235, L097_RS17260, WP_000016619.1, L097_RS17250, L097_RS17265, WP_000167222.1, WP_000919210.1, L097_RS10125, WP_001626889.1, L097_RS02640, WP_023221706.1, WP_001281933.1, L097_RS17735, 1328333.3.2505_13.peg